De Novo Triacylglycerol Biosynthesis TG(15:0/20:2(11Z,14Z)/20:3(5Z,8Z,11Z)) (SMP0032661, PW033561)

Organism: Homo sapiens
Category: Metabolic

Summary
A triglyceride (TG, triacylglycerol, TAG, or triacylglyceride) is an ester derived from glycerol and three fatty acids. Triglycerides are the main constituents of body fat in humans and other animals, as well as vegetable fat. They are also present in the blood to enable the bidirectional transference of adipose fat and blood glucose from the liver, and are a major component of human skin oils. (Wikipedia) De novo biosynthesis of triglycerides is also known as the phosphatidic acid pathway, and it is mainly associated with the liver and adipose tissue. All membrane-localized enzymes are coloured dark green in the image. First, dihydroxyacetone phosphate (or glycerone phosphate) from glycolysis is used by the cytosolic enzyme glycerol-3-phosphate dehydrogenase [NAD(+)] to synthesize sn-glycerol 3-phosphate. Second, the mitochondrial outer membrane enzyme glycerol-3-phosphate acyltransferase esterifies an acyl-group to the sn-1 position of sn-glycerol 3-phosphate to form 1-acyl-sn-glycerol 3-phosphate (lysophosphatidic acid or LPA). The next three steps are localized to the endoplasmic reticulum membrane. The enzyme 1-acyl-sn-glycerol-3-phosphate acyltransferase converts LPA into phosphatidic acid (1,2-diacyl-sn-glycerol 3-phosphate) by esterifying an acyl-group to the sn-2 position of the glycerol backbone. Next, magnesium-dependent phosphatidate phosphatase catalyzes the conversion of phosphatidic acid into diacylglycerol. Last, the enzyme diacylglycerol O-acyltransferase synthesizes triacylglycerol from diacylglycerol and a fatty acyl-CoA.

Reactions
1. NADH + Dihydroxyacetone phosphate + Hydrogen Ion => NAD + Glycerol 3-phosphate; enzyme: Glycerol-3-phosphate dehydrogenase [NAD(+)], cytoplasmic (GPD1)
2. Pentadecanoyl-CoA + Glycerol 3-phosphate => Coenzyme A + LPA(15:0/0:0); enzyme: Glycerol-3-phosphate acyltransferase 1, mitochondrial (GPAM)
3. LPA(15:0/0:0) + Eicosadienoyl-CoA => Coenzyme A + PA(15:0/20:2(11Z,14Z)); enzyme: 1-acyl-sn-glycerol-3-phosphate acyltransferase alpha (AGPAT1)
4. Water + PA(15:0/20:2(11Z,14Z)) => DG(15:0/20:2(11Z,14Z)/0:0) + Phosphate; enzyme: Phosphatidate phosphatase LPIN1 (LPIN1)
5. DG(15:0/20:2(11Z,14Z)/0:0) + Meadoyl-CoA => Coenzyme A + TG(15:0/20:2(11Z,14Z)/20:3(5Z,8Z,11Z)); enzyme: Diacylglycerol O-acyltransferase 1 (DGAT1)

Linked pathways
Glycolysis via Dihydroxyacetone phosphate

Proteins
Glycerol-3-phosphate acyltransferase 1, mitochondrial (GPAM, Q9HCL2); Glycerol-3-phosphate dehydrogenase [NAD(+)], cytoplasmic (GPD1, P21695); 1-acyl-sn-glycerol-3-phosphate acyltransferase alpha (AGPAT1, Q99943); Diacylglycerol O-acyltransferase 1 (DGAT1, O75907); Phosphatidate phosphatase LPIN1 (LPIN1, Q14693)

Metabolites
Coenzyme A; DG(15:0/20:2(11Z,14Z)/0:0); Dihydroxyacetone phosphate; Eicosadienoyl-CoA; Glycerol 3-phosphate; Hydrogen Ion; LPA(15:0/0:0); Meadoyl-CoA; NAD; NADH; PA(15:0/20:2(11Z,14Z)); Pentadecanoyl-CoA; Phosphate; TG(15:0/20:2(11Z,14Z)/20:3(5Z,8Z,11Z)); Water

References
PMID 18238778, PMID 21873652, PMID 16214399, PMID 8944226, PMID 24549054, PMID 7772607, PMID 14702039, PMID 17974005